P. fluorescens SBW25 genome-scale model (Fxe/biomodels): Other
Organism: an organism or community that the file does not name
60 reactions.

reaction | equation | compartment | EC | gene rule | PMID
ENZRXN3EM_778: fatty oxidation complex alpha subunit | (S)-3-hydroxybutanoyl-CoA <=> 3-hydroxybutyryl-CoA | cytoplasm | 5.1.2.3 | - | -
ENZRXN3EM_1238: putative carboxyvinyl-carboxyphosphonate phosphorylmutase | 1-carboxyvinyl carboxyphosphonate => 3-hydrohydroxyphosphorylpyruvate + CO2 | cytoplasm | 2.7.8.23 | - | -
ENZRXN3EM_1060__ENZRXN3EM_1084__ENZRXN3EM_1175__ENZRXN3EM_1182__ENZRXN3EM_1233__ENZRXN3EM_1261__ENZRXN3EM_1266__ENZRXN3EM_1270__ENZRXN3EM_1275__ENZRXN3EM_1334__ENZRXN3EM_208: putative aldehyde dehydrogenase__putative aldehyde dehydrogenase__putative aldehyde dehydrogenase__putative aldehyde dehydrogenase__putative aldehyde dehydrogenase__putative aldehyde dehydrogenase__aldehyde dehydrogenase family protein__putative aldehyde dehydrogenase__putative fatty aldehyde dehydrogenase__putative aldehyde dehydrogenase__putative aldehyde dehydrogenase | 1-octanal + H2O + NAD+ <=> H+ + NADH + octanoate | cytoplasm | 1.2.1.3 | - | -
ENZRXN3EM_289__ENZRXN3EM_311__ENZRXN3EM_527__ENZRXN3EM_997: catalase__catalase precursor__putative catalase__catalase HPII | 2 H2O2 => 2 H2O + O2 | cytoplasm | 1.11.1.6 | - | -
ENZRXN3EM_386__ENZRXN3EM_888: putative superoxide dismutase__superoxide dismutase [Mn] | 2 H+ + 2 O2- => H2O2 + O2 | cytoplasm | 1.15.1.1 | - | -
ENZRXN3EM_1244: putative 2-hydroxyhepta-2,4-diene-1,7-dioate isomerase | 2-hydroxyhepta-2,4-dienedioate <=> 2-oxo-hept-3-ene-1,7-dioate | cytoplasm | 5.3.3.- | - | -
ENZRXN3EM_495__ENZRXN3EM_797: putative alcohol dehydrogenase__probable alcohol dehydrogenase | 2-methylbutanal + H+ + NADH <=> 2-methylbutanol + NAD+ | cytoplasm | 1.1.1.1 | - | -
ENZRXN3EM_1112__ENZRXN3EM_1453__ENZRXN3EM_468: putative phosphoglycolate phosphatase__putative phosphoglycolate phosphatase__putative phosphoglycolate phosphatase | 2-phosphoglycolate + H2O => glycolate + phosphate | cytoplasm | 3.1.3.18 | - | -
ENZRXN3EM_494__ENZRXN3EM_796: putative alcohol dehydrogenase__probable alcohol dehydrogenase | 3-methylbutanal + H+ + NADH <=> isoamyl alcohol + NAD+ | cytoplasm | 1.1.1.1 | - | -
ENZRXN3EM_497__ENZRXN3EM_799: putative alcohol dehydrogenase__probable alcohol dehydrogenase | 3-methylthiopropanal + H+ + NADH <=> methionol + NAD+ | cytoplasm | 1.1.1.1 | - | -
ENZRXN3EM_586: putative carboxymethylenebutenolidase | 4-carboxymethylenebut-2-en-4-olide + H2O <=> 2-maleylacetate + 4-oxohex-2-enedioate | cytoplasm | 3.1.1.45 | - | -
ENZRXN3EM_25__ENZRXN3EM_599: Bifunctional; OPET decarboxylase+HHDD isomerase; HpcE/HpaG__putative 5-carboxymethyl-2-oxo-hex-3-ene-1,7- dioate decarboxylase | 5-carboxy-2-oxohept-3-enedioate => 2-oxohept-3-enedioate + CO2 | cytoplasm | 4.1.1.68 | - | -
ENZRXN3EM_892: 5-dehydro-4-deoxyglucarate dehydratase | 5-keto-4-deoxy-D-glucarate => 2,5-dioxopentanoate + CO2 + H2O | cytoplasm | 4.2.1.41 | - | -
ENZRXN3EM_1219__ENZRXN3EM_443: putative acyl carrier protein phosphodiesterase__acyl carrier protein phosphodiesterase | ACP + H2O <=> apo-[acp] + pantetheine 4'-phosphate | cytoplasm | 3.1.4.14 | - | -
ENZRXN3EM_602: nitrile hydratase (cobalt-containing) | acrylonitrile + H2O <=> acrylamide | cytoplasm | 4.2.1.84 | - | -
ENZRXN3EM_1077__ENZRXN3EM_1140__ENZRXN3EM_1260__ENZRXN3EM_1280__ENZRXN3EM_1322__ENZRXN3EM_1408__ENZRXN3EM_88: putative amidase__putative amidase__putative amidase__putative amidase__putative amidase__putative amidase__Amidase | acrylamide + H2O <=> acrylate + ammonia + H+ | cytoplasm | 3.5.1.4 | - | -
ENZRXN3EM_1220: putative beta-hydroxylase | alpha-carotene + H+ + NADPH + O2 <=> H2O + NADP+ + zeinoxanthin | cytoplasm | 1.14.99.- | - | -
ENZRXN3EM_1120__ENZRXN3EM_1373: putative enoyl-CoA hydratase/isomerase__putative enoyl-CoA hydratase/isomerase | cis-dihydrodiol derivative of phenylacetyl-CoA + CoA + H2O <=> 3-hydroxyadipyl-CoA + acetyl-CoA + H+ | cytoplasm | - | - | -
ENZRXN3EM_812: glutaconate CoA-transferase subunit B | (R)-2-hydroxyglutarate + acetyl-CoA <=> (R)-2-hydroxyglutaryl-CoA + acetate | cytoplasm | 2.8.3.12 | - | -
ENZRXN3EM_213: putative aldehyde dehydrogenase | acetaldehyde + H2O + NAD+ <=> acetate + H+ + NADH | cytoplasm | 1.2.1.3 | - | -
ENZRXN3EM_811: glutaconate CoA-transferase subunit B | acetyl-CoA + glutaconate <=> acetate + glutaconyl-CoA | cytoplasm | 2.8.3.12 | - | -
ENZRXN3EM_1097: beta-ketoadipyl CoA thiolase | acetyl-CoA + succinyl-CoA => beta-ketoadipyl-CoA + CoA | cytoplasm | 2.3.1.174 | - | -
ENZRXN3EM_803: periplasmic beta-glucosidase precursor | coumarinic acid-beta-D-glucoside + H2O <=> beta-D-glucose + coumarinate | cytoplasm | 3.2.1.21 | - | -
ENZRXN3EM_801: periplasmic beta-glucosidase precursor | H2O + linamarin <=> acetone cyanohydrin + beta-D-glucose | cytoplasm | 3.2.1.21 | - | -
ENZRXN3EM_3421: amylomaltase | maltose + maltotriose <=> beta-D-glucose + maltotetraose | cytoplasm | 2.4.1.25 | - | -
ENZRXN3EM_970: glycogen phosphorylase | maltotetraose + phosphate => alpha-D-glucose 1-phosphate + maltotriose | cytoplasm | 2.4.1.1 | - | -
ENZRXN3EM_1296: putative cAMP phosphodiesterase | cyclic-AMP + H2O <=> AMP | cytoplasm | 3.1.4.- | - | -
ENZRXN3EM_657: putative aminopeptidase N | Cys-Gly + H2O <=> glycine + L-cysteine | cytoplasm | 3.4.11.2 | - | -
ENZRXN3EM_1711: 2-keto-4-hydroxyglutarate aldolase | D-4-hydroxy-2-keto-glutarate <=> glyoxylate + pyruvate | cytoplasm | 4.1.3.16 | - | -
ENZRXN3EM_987: D-cysteine desulfhydrase | D-cysteine + H2O <=> ammonia + hydrogen sulfide + pyruvate | cytoplasm | 4.4.1.15 | - | -
ENZRXN3EM_1391: para-aminobenzoate synthase component I | chorismate + L-glutamine <=> L-glutamate + p-aminobenzoate + pyruvate | cytoplasm | - | - | -
ENZRXN3EM_921: omega-amino acid--pyruvate aminotransferase | L-alanine + malonate semialdehyde <=> beta-alanine + pyruvate | cytoplasm | 2.6.1.18 | - | -
ENZRXN3EM_1122: putative deoxyguanosinetriphosphate triphosphohydrolase | dGTP + H2O => deoxyguanosine + Inorganic triphosphate | cytoplasm | 3.1.5.1 | - | -
ENZRXN3EM_0: NudH / YgdP; dinucleoside pentaphosphate hydrolase | diadenosine pentaphosphate + H2O <=> ADP + ATP | cytoplasm | 3.6.1.- | - | -
ENZRXN3EM_345: inositol monophosphatase | D-myo-inositol (3)-monophosphate + H2O <=> myo-inositol + phosphate | cytoplasm | 3.1.3.25 | - | -
ENZRXN3EM_671: myo-inositol 2-dehydrogenase | myo-inositol + NAD+ <=> 2-keto-myo-inositol + H+ + NADH | cytoplasm | 1.1.1.18 | - | -
ENZRXN3EM_1399__ENZRXN3EM_319__ENZRXN3EM_385__ENZRXN3EM_457__ENZRXN3EM_477: ribosomal large subunit pseudouridine synthase C__tRNA pseudouridine synthase B__ribosomal large subunit pseudouridine synthase B__ribosomal large subunit pseudouridine synthase A__pseudouridylate synthase I | D-ribose-5-phosphate + uracil <=> H2O + pseudouridine 5'-phosphate | cytoplasm | 4.2.1.70 | - | -
ENZRXN3EM_702: 2,5-diketo-D-gluconic acid reductase B | ethyl-2-methylacetoacetate + H+ + NADPH <=> ethyl-(2R)-methyl-(3S)-hydroxybutanoate + NADP+ | cytoplasm | 1.1.1.274 | - | -
ENZRXN3EM_1009__ENZRXN3EM_1413: peptide deformylase__peptide deformylase | formyl-L-methionyl peptide + H2O <=> formate + methionyl peptide | cytoplasm | 3.5.1.88 | - | -
ENZRXN3EM_1394: putative gamma-butyrobetaine dioxygenase | alpha-ketoglutarate + gamma-butyrobetaine + O2 => CO2 + L-carnitine + succinate | cytoplasm | 1.14.11.1 | - | -
ENZRXN3EM_1123: putative molybdopterin-guanine dinucleotide biosynthesis protein A | GTP + molybdopterin <=> diphosphate + molybdopterin guanine dinucleotide | cytoplasm | - | - | -
ENZRXN3EM_919__ENZRXN3EM_999: carbonic anhydrase__carbonic anhydrase 1 | H2CO3 <=> CO2 + H2O | cytoplasm | 4.2.1.1 | - | -
ENZRXN3EM_2: AtuC, geranyl-CoA carboxylase | ATP + geranoyl-coA + HCO3- => 3-(4-methylpent-3-en-1-yl)-pent-2-enedioyl-CoA + ADP + phosphate | cytoplasm | 6.4.1.5 | - | -
MVRXN_275__MVRXN_276: Carbonic anhydrase; bicarbonate reaction__Carbonic anhydrase; bicarbonate reaction | H+ + HCO3- <=> CO2 + H2O | cytoplasm | 4.2.1.1 | - | -
ENZRXN3EM_1217__ENZRXN3EM_1274__ENZRXN3EM_1288__ENZRXN3EM_1309__ENZRXN3EM_1362: putative isochorismatase__hypothetical isochorismatase family protein__putative isochorismatase family protein__putative isochorismatase__putative isochorismatase | H2O + isochorismate => 2,3-dihydro-2,3-dihydroxybenzoate + pyruvate | cytoplasm | 3.3.2.1 | - | -
ENZRXN3EM_435: putative xanthine dehydrogenase large subunit | L-gulono-1,4-lactone + NADP+ <=> D-glucuronolactone + H+ + NADPH | cytoplasm | 1.1.1.20 | - | -
MVRXN_148: Malonate decarboxylase | H+ + malonate => acetate + CO2 | cytoplasm | 4.1.1.88 | - | -
ENZRXN3EM_543__ENZRXN3EM_692: malonate-semialdehyde dehydrogenase__malonate-semialdehyde dehydrogenase | CoA + malonate semialdehyde + NAD+ => acetyl-CoA + CO2 + H+ + NADH | cytoplasm | 1.2.1.18 | - | -
ENZRXN3EM_1277: putative morphinone reductase | morphine + NADP+ => H+ + morphinone + NADPH | cytoplasm | 1.1.1.218 | - | -
ENZRXN3EM_210: putative aldehyde dehydrogenase | H2O + N-acetyl-4-aminobutanal + NAD+ => H+ + N-acetyl-4-aminobutyrate + NADH | cytoplasm | 1.2.1.3 | - | -
ENZRXN3EM_1438__ENZRXN3EM_522__ENZRXN3EM_531__ENZRXN3EM_717__ENZRXN3EM_76__ENZRXN3EM_904__ENZRXN3EM_908: FKBP-type peptidyl-prolyl cis-trans isomerase__peptidyl-prolyl cis-trans isomerase__peptidyl-prolyl cis-trans isomerase B__FKBP-type peptidyl-prolyl cis-trans isomerase__PpiA; peptidyl-prolyl cis-trans isomerase A__probable FKBP-type 16 kDa peptidyl-prolyl cis-trans isomerase__peptidyl-prolyl cis-trans isomerase | peptidylproline (omega = 180) <=> peptidylproline (omega = 0) | cytoplasm | 5.2.1.8 | - | -
ENZRXN3EM_947: bifunctional PutA protein | 2 H2O + NAD+ + pyrroline-hydroxy-carboxylate <=> H+ + L-erythro-4-hydroxy-glutamate + NADH | cytoplasm | 1.5.1.12 | - | -
ENZRXN3EM_1312: putative arsenate reductase | dihydrolipoate + ribose-1-arsenate <=> arsenite + D-ribose + lipoate | cytoplasm | - | - | -
ENZRXN3EM_665: putative hydroxyacylglutathione hydrolase | H2O + S-lactoyl-glutathione <=> D-lactate + glutathione | cytoplasm | 3.1.2.6 | - | -
ENZRXN3EM_626: lactoylglutathione lyase | S-lactoyl-glutathione <=> glutathione + methylglyoxal | cytoplasm | 4.4.1.5 | - | -
ENZRXN3EM_498: putative tartrate dehydrogenase | NAD+ + tartrate <=> 2-hydroxy-3-oxosuccinate + H+ + NADH | cytoplasm | 1.1.1.93 | - | -
ENZRXN3EM_291: trans-aconitate 2-methyltransferase | S-adenosyl-L-methionine + trans-aconitate <=> (E)-3-(methoxycarbonyl)pent-2-enedioate + S-adenosyl-L-homocysteine | cytoplasm | 2.1.1.144 | - | -
ENZRXN3EM_3838: UDP-glucose 4-epimerase | UDP-D-glucose <=> UDP-galactose | cytoplasm | 5.1.3.2 | - | -
ENZRXN3EM_490: putative alcohol dehydrogenase | acetaldehyde + H+ + NADH => ethanol + NAD+ | cytoplasm | 1.1.1.1 | - | -
ENZRXN3EM_792: probable alcohol dehydrogenase | ethanol + NAD+ => acetaldehyde + H+ + NADH | cytoplasm | 1.1.1.1 | - | -